One subsystem of Phascolarctobacterium succinatutens YIT 12067 (petemeng/metagenomics-best-practices), a genome-scale metabolic model of Phascolarctobacterium succinatutens YIT 12067: 22 reactions and 18 genes.
The model file names no subsystems; reactions are grouped by the subsystem or pathway that their identifiers have in BiGG, VMH, KEGG or MetaCyc, so a group may be only a fragment of its pathway.

1. arabinose-5-phosphate isomerase, EC 5.3.1.13
   D-ribulose 5-phosphate(2-) <=> D-Arabinose 5-phosphate  (cytosol)
   Genes: 626939.3.peg.545

2. adenosine hydrolase, EC 3.2.2.8
   Adenosine + H2O => Adenine + D-ribose  (cytosol)
   Genes: 626939.3.peg.1026

3. Ribokinase, EC 2.7.1.15
   ATP + D-ribose => ADP + H+ + alpha-D-Ribose 5-phosphate  (cytosol)
   Genes: 626939.3.peg.1789

4. Phosphopentomutase, EC 5.4.2.-, 5.4.2.2, 5.4.2.7
   alpha-D-Ribose 1-phosphate <=> alpha-D-Ribose 5-phosphate  (cytosol)
   Genes: 626939.3.peg.1392

5. alcohol dehydrogenase (butanol), EC 1.1.1.-
   butanol + NAD+ <=> Butanal + H+ + NADH  (cytosol)
   Genes: 626939.3.peg.981

6. Deoxyribokinase, EC 2.7.1.15
   ATP + 2-deoxy-D-ribose => 2-deoxy-D-ribose 5-phosphate(2-) + ADP + H+  (cytosol)
   Genes: 626939.3.peg.1789

7. fructose-1-phosphate kinase, EC 2.7.1.56
   ATP + D-Fructose 1-phosphate => ADP + D-Fructose 1,6-bisphosphate + H+  (cytosol)
   Genes: 626939.3.peg.1586

8. Glycerol Kinase, EC 2.7.1.30
   ATP + Glycerol => ADP + Glycerol 3-phosphate + H+  (cytosol)
   Genes: 626939.3.peg.379

9. Lactaldehyde Dehydrogenase, EC 1.2.1.22
   H2O + (S)-lactaldehyde + NAD+ => 2 H+ + L-lactate + NADH  (cytosol)
   Genes: 626939.3.peg.1651

10. methylmalonyl-CoA epimerase, EC 5.1.99.1
   (R)-methylmalonyl-CoA(5-) <=> (S)-methylmalonyl-CoA(5-)  (cytosol)

11. Methylmalonyl Coenzyme A Decarboxylase, EC 4.1.1.9
   H+ + (S)-methylmalonyl-CoA(5-) => CO2 + Propanoyl-CoA  (cytosol)

12. Phosphate acetyltransferase, EC 2.3.1.8
   phosphate + Propanoyl-CoA => CoA + Propanoyl phosphate  (cytosol)

13. Propionate kinase, EC 2.7.2.1
   ADP + Propanoyl phosphate <=> ATP + Propionate  (cytosol)
   Genes: 626939.3.peg.1825

14. Phosphofructokinase, EC 2.7.1.11
   ATP + D-Tagatose 6-phosphate => ADP + H+ + D-Tagatose 1,6-biphosphate  (cytosol)
   Genes: 626939.3.peg.1586 or 626939.3.peg.972

15. Phosphoglycolate Phosphatase, EC 3.1.3.18
   2-phosphonatoglycolate(3-) + H2O => glycolate + phosphate  (cytosol)
   Genes: 626939.3.peg.1555 or 626939.3.peg.45

16. Glycolate oxidase, EC 1.1.3.15
   glycolate + Ubiquinone-8 => glyoxylate + Ubiquinol-8  (cytosol)
   Genes: 626939.3.peg.905

17. Glycolate oxidase, EC 1.1.3.15
   glycolate + Menaquinone 8 => glyoxylate + Menaquinol 8  (cytosol)
   Genes: 626939.3.peg.905

18. Glycolate oxidase, EC 1.1.3.15
   2-Demethylmenaquinone 8 + glycolate => 2-Demethylmenaquinol 8 + glyoxylate  (cytosol)
   Genes: 626939.3.peg.905

19. Phosphoglucomutase, EC 5.4.2.2, 5.4.2.5, 5.4.2.8
   D-Glucose 1-phosphate <=> D-Glucose 6-phosphate  (cytosol)

20. Phosphomannomutase, EC 5.4.2.8
   D-Mannose 1-phosphate <=> D-Mannose 6-phosphate  (cytosol)
   Genes: 626939.3.peg.473

21. L(+)-tartrate dehydratase, EC 4.2.1.32
   L-tartrate => H2O + Oxaloacetate  (cytosol)
   Genes: 626939.3.peg.592 and 626939.3.peg.593

22. UDPglucose 4-Epimerase, EC 5.1.3.2
   UDPglucose <=> UDP-D-galactose(2-)  (cytosol)
   Genes: 626939.3.peg.1389 or 626939.3.peg.475

Subsystem: Alternate Carbon Metabolism